De Novo Triacylglycerol Biosynthesis TG(16:1(9Z)/18:1(11Z)/18:2(9Z,12Z)) (SMP0074273, PW075289)

Organism: Bos taurus
Category: Metabolite Pathway / Metabolic
Propagated by homology from SMP0021340

Summary
A triglyceride (TG, triacylglycerol, TAG, or triacylglyceride) is an ester derived from glycerol and three fatty acids. Triglycerides are the main constituents of body fat in humans and other animals, as well as vegetable fat. They are also present in the blood to enable the bidirectional transference of adipose fat and blood glucose from the liver, and are a major component of human skin oils (Wikipedia). De novo biosynthesis of triglycerides is also known as the phosphatidic acid pathway, and it is mainly associated with the liver and adipose tissue. All membrane-localized enzymes are coloured dark green in the image. First, dihydroxyacetone phosphate (or glycerone phosphate) from glycolysis is used by the cytosolic enzyme glycerol-3-phosphate dehydrogenase [NAD(+)] to synthesize sn-glycerol 3-phosphate. Second, the mitochondrial outer membrane enzyme glycerol-3-phosphate acyltransferase esterifies an acyl-group to the sn-1 position of sn-glycerol 3-phosphate to form 1-acyl-sn-glycerol 3-phosphate (lysophosphatidic acid or LPA). The next three steps are localized to the endoplasmic reticulum membrane. The enzyme 1-acyl-sn-glycerol-3-phosphate acyltransferase converts LPA into phosphatidic acid (1,2-diacyl-sn-glycerol 3-phosphate) by esterifying an acyl-group to the sn-2 position of the glycerol backbone. Next, magnesium-dependent phosphatidate phosphatase catalyzes the conversion of phosphatidic acid into diacylglycerol. Last, the enzyme diacylglycerol O-acyltransferase synthesizes triacylglycerol from diacylglycerol and a fatty acyl-CoA.

Steps
1. NADH + Dihydroxyacetone phosphate + Hydrogen Ion => NAD + Glycerol 3-phosphate; catalyst: Glycerol-3-phosphate dehydrogenase [NAD(+)], cytoplasmic (GPD1)
2. Palmitoleyl-CoA + Glycerol 3-phosphate => Coenzyme A + LPA(16:1(9Z)/0:0); catalyst: Dihydroxyacetone phosphate acyltransferase (GNPAT)
3. Transport: LPA(16:1(9Z)/0:0) [Mitochondrial Outer Membrane] => LPA(16:1(9Z)/0:0) [Endoplasmic Reticulum Membrane]
4. LPA(16:1(9Z)/0:0) + cis-Vaccenoyl-CoA => Coenzyme A + PA(16:1(9Z)/18:1(11Z)); catalyst: 1-acyl-sn-glycerol-3-phosphate acyltransferase alpha (AGPAT1)
5. PA(16:1(9Z)/18:1(11Z)) + Water => DG(16:1(9Z)/18:1(11Z)/0:0) + Phosphate; catalyst: Lipin 1 (LPIN1)
6. Linoleoyl-CoA + DG(16:1(9Z)/18:1(11Z)/0:0) => Coenzyme A + TG(16:1(9Z)/18:1(11Z)/18:2(9Z,12Z)); catalyst: Diacylglycerol O-acyltransferase 1 (DGAT1)

Linked pathways
Glycolysis via Dihydroxyacetone phosphate

Proteins
Glycerol-3-phosphate dehydrogenase [NAD(+)], cytoplasmic (GPD1, Q5EA88); Dihydroxyacetone phosphate acyltransferase (GNPAT, A4IF87); Lipin 1 (LPIN1, E1BPE8); Diacylglycerol O-acyltransferase 1 (DGAT1, Q8MK44); 1-acyl-sn-glycerol-3-phosphate acyltransferase alpha (AGPAT1, Q95JH2)

Metabolites
Coenzyme A; DG(16:1(9Z)/18:1(11Z)/0:0); Dihydroxyacetone phosphate; Glycerol 3-phosphate; Hydrogen Ion; LPA(16:1(9Z)/0:0); Linoleoyl-CoA; NAD; NADH; PA(16:1(9Z)/18:1(11Z)); Palmitoleyl-CoA; Phosphate; TG(16:1(9Z)/18:1(11Z)/18:2(9Z,12Z)); Water; cis-Vaccenoyl-CoA

References
PMID 8944226, PMID 16305752, PMID 11860120, PMID 19393038, PMID 11827942, PMID 12077321